Folate Metabolism in an organism or community that the file does not name
Subsystem of SRR9275368.asm1 (Gibbons-Lab/2021_microbiome_course_data), a genome-scale metabolic model of an organism or community that the file does not name. It holds 13 reactions and 12 genes.
The model file names no subsystems; reactions are grouped by the subsystem or pathway that their identifiers have in BiGG, VMH, KEGG or MetaCyc, so a group may be only a fragment of its pathway.

1. Folate reductase (FOLR2), EC 1.5.1.3
   Folate + NADPH + H+ -> 7,8-Dihydrofolate + NADP+  (cytosol)
   Genes: k141_114_41

2. Formate-tetrahydrofolate ligase (FTHFLi), EC 6.3.4.3
   ATP + Formate + 5,6,7,8-Tetrahydrofolate -> 10-Formyltetrahydrofolate + ADP + Phosphate  (cytosol)
   Genes: k141_143_19 or k141_211_88

3. Methenyltetrahydrofolate cyclohydrolase (MTHFC), EC 1.5.1.15, 3.5.4.9
   H2O + 5,10-Methenyltetrahydrofolate <-> 10-Formyltetrahydrofolate + H+  (cytosol)
   Genes: k141_143_19 or k141_211_88

4. Glycine Cleavage System (GLYCL), EC 1.4.4.2, 1.8.1.4, 2.1.2.10
   Glycine + NAD+ + 5,6,7,8-Tetrahydrofolate -> CO2 + 5,10-Methylenetetrahydrofolate + NADH + Ammonium  (cytosol)
   Genes: k141_113_18 or (k141_113_18 and k141_300_221)

5. Methylenetetrahydrofolate dehydrogenase (NADP) (MTHFD), EC 1.5.1.5
   5,10-Methylenetetrahydrofolate + NADP+ <-> 5,10-Methenyltetrahydrofolate + NADPH  (cytosol)
   Genes: k141_143_19 or k141_211_88

6. Methenyltetrahydrofolate cyclohydrolase (MTHFC_1), EC 1.5.1.15, 3.5.4.9
   H2O + 5,10-Methenyltetrahydrofolate -> 10-Formyltetrahydrofolate + H+  (cytosol)
   Genes: k141_143_19

7. Tetrahydrofolate aminomethyltransferase (THFAT), EC 2.1.2.10
   H2O + 5,10-Methenyltetrahydrofolate -> 5-Formyltetrahydrofolate + H+  (cytosol)
   Genes: k141_300_169

8. 5 formethyltetrahydrofolate cyclo ligase (FTHFCL), EC 6.3.3.2
   5-Formyltetrahydrofolate + ATP -> ADP + 5,10-Methenyltetrahydrofolate + Phosphate  (cytosol)
   Genes: k141_114_138

9. Methylenetetrahydrofolate dehydrogenase  NAD (MTHFD2i), EC 1.5.1.15
   5,10-Methylenetetrahydrofolate + NAD+ -> 5,10-Methenyltetrahydrofolate + NADH  (cytosol)
   Genes: k141_143_19

10. 5,10-methylenetetrahydrofolate reductase (NADH) (MTHFR2), EC 1.5.1.20
   2 H+ + 5,10-Methylenetetrahydrofolate + NADH -> 5-Methyltetrahydrofolate + NAD+  (cytosol)
   Genes: k141_143_109

11. 5 10 methylenetetrahydrofolatereductase  NADPH (MTHFR3), EC 1.5.1.20
   2 H+ + 5,10-Methylenetetrahydrofolate + NADPH -> 5-Methyltetrahydrofolate + NADP+  (cytosol)
   Genes: k141_143_109 or k141_316_11

12. 2-amino-4-hydroxy-6-hydroxymethyldihydropteridine diphosphokinase (HPPK)
   2 Amino 4 hydroxy 6 hydroxymethyl 7 8 dihydropteridine + ATP -> 2 Amino 4 hydroxy 6 hydroxymethyl 7 8 dihydropteridine diphosphate + AMP + H+  (cytosol)
   Genes: k141_114_28 or k141_114_30

13. Dihydropteroate synthase (FOLD3), EC 2.5.1.15
   2 Amino 4 hydroxy 6 hydroxymethyl 7 8 dihydropteridine diphosphate + 4-Aminobenzoate -> Dihydropteroate + Diphosphate  (cytosol)
   Genes: k141_114_29